47678.0 (lanl/friendlyNets): Fatty acid biosynthesis
Organism: Bacteroides caccae
36 reactions and 19 genes.
The model file names no subsystems; reactions are grouped by the subsystem or pathway that their identifiers have in BiGG, VMH, KEGG or MetaCyc, so a group may be only a fragment of its pathway.

reaction | equation | compartment | EC | gene rule | PMID
(3R)-3-Hydroxybutanoyl-[acyl-carrier-protein] hydro-lyase | (R)-3-Hydroxyoctanoyl-[acyl-carrier protein] <=> (2E)-Octenoyl-[acp] + H2O | cytosol | 2.3.1.85, 2.3.1.86, 4.2.1.58 | QQT77663.1 | -
Octanoyl-[acyl-carrier protein]:malonyl-CoA C-acyltransferase(decarboxylating, oxoacyl- and enoyl-reducing) | NADH + H+ + (2E)-Octenoyl-[acp] => NAD + Octanoyl-ACP | cytosol | 1.3.1.9, 2.3.1.86 | QQT77678.1 | -
fatty-acyl-ACP hydrolase | Octanoyl-ACP + H2O => octanoate + H+ + ACP | cytosol | 3.1.2.-, 3.1.2.14 | QQT79067.1 | -
[Acyl-carrier-protein] acetyltransferase | hexadecanoyl-acp + CoA + H+ <=> Palmitoyl-CoA + ACP | cytosol | - | QQT76568.1 | -
Malonyl-CoA:[acyl-carrier-protein] S-malonyltransferase | H+ + Malonyl-CoA + ACP <=> CoA + Malonyl-acyl-carrierprotein- | cytosol | 2.3.1.39, 2.3.1.85, 2.3.1.86 | QQT76568.1 or QQT78210.1 | -
butyryl-[acyl-carrier protein]:malonyl-[acyl-carrier-protein] C-acyltransferase (decarboxylating) | Butyryl-ACP + Malonyl-acyl-carrierprotein- => 3-Oxohexanoyl-[acp] + CO2 + ACP | cytosol | 2.3.1.179, 2.3.1.180, 2.3.1.41 | QQT78211.1 | -
(3R)-3-Hydroxyhexanoyl-[acyl-carrier-protein]:NADP+ oxidoreductase | D-3-Hydroxyhexanoyl-[acp] + NADP <=> NADPH + 3-Oxohexanoyl-[acp] | cytosol | 1.1.1.100, 2.3.1.85, 2.3.1.86 | QQT77951.1 | -
acetyl-CoA:[acyl-carrier-protein] S-acetyltransferase | Acetyl-CoA + ACP <=> CoA + Acetyl-ACP | cytosol | 2.3.1.179, 2.3.1.180, 2.3.1.38 | QQT78210.1 | -
Acyl-[acyl-carrier-protein]:malonyl-[acyl-carrier-protein] C-acyltransferase (decarboxylating) | Acetyl-ACP + Malonyl-acyl-carrierprotein- => CO2 + Acetoacetyl-ACP + ACP | cytosol | 2.3.1.179, 2.3.1.180, 2.3.1.41 | QQT78211.1 | -
(3R)-3-Hydroxybutanoyl-[acyl-carrier protein]:NADP+ oxidoreductase | NADP + (R)-3-Hydroxybutanoyl-[acyl-carrier protein] <=> NADPH + Acetoacetyl-ACP | cytosol | 1.1.1.100, 2.3.1.85, 2.3.1.86 | QQT77951.1 | -
hexanoyl-[acyl-carrier protein]:malonyl-[acyl-carrier-protein] C-acyltransferase (decarboxylating) | Hexanoyl-ACP + H+ + Malonyl-acyl-carrierprotein- => 3-oxooctanoyl-acp + CO2 + ACP | cytosol | 2.3.1.179, 2.3.1.180, 2.3.1.41 | QQT78211.1 | -
(3R)-3-Hydroxyoctanoyl-[acyl-carrier-protein]:NADP+ oxidoreductase | NADP + (R)-3-Hydroxyoctanoyl-[acyl-carrier protein] <=> NADPH + H+ + 3-oxooctanoyl-acp | cytosol | 1.1.1.100, 2.3.1.85, 2.3.1.86 | QQT77951.1 | -
FabH | Acetyl-CoA + Malonyl-acyl-carrierprotein- => Acetoacetyl-ACP + CoA + CO2 | cytosol | 2.3.1.180 | QQT77922.1 or QQT76844.1 | -
Decanoyl-[acyl-carrier protein]:malonyl-[acyl-carrier-protein] C-acyltransferase (decarboxylating) | Decanoyl-ACP + Malonyl-acyl-carrierprotein- => 3-oxododecanoyl-acp + CO2 + ACP | cytosol | 2.3.1.179, 2.3.1.180, 2.3.1.41 | QQT78211.1 | -
(3R)-3-Hydroxydodecanoyl-[acyl-carrier-protein]:NADP+ oxidoreductase | D-3-Hydroxydodecanoyl-[acp] + NADP <=> NADPH + 3-oxododecanoyl-acp | cytosol | 1.1.1.100, 2.3.1.85, 2.3.1.86 | QQT77951.1 | -
dodecanoyl-[acyl-carrier-protein]:malonyl-[acyl-carrier-protein] C-acyltransferase (decarboxylating) | Dodecanoyl-ACP + Malonyl-acyl-carrierprotein- => 3-oxotetradecanoyl-acp + CO2 + ACP | cytosol | 2.3.1.179, 2.3.1.180, 2.3.1.41 | QQT78211.1 | -
(3R)-3-Hydroxytetradecanoyl-[acyl-carrier-protein]:NADP+ oxidoreductase | NADP + HMA <=> NADPH + 3-oxotetradecanoyl-acp | cytosol | 1.1.1.100, 2.3.1.85, 2.3.1.86 | QQT77951.1 | -
Tetradecanoyl-[acyl-carrier protein]:malonyl-[acyl-carrier-protein] C-acyltransferase (decarboxylating) | Myristoyl-ACP + Malonyl-acyl-carrierprotein- => CO2 + 3-oxohexadecanoyl-acp + ACP | cytosol | 2.3.1.179, 2.3.1.180, 2.3.1.41 | QQT78211.1 | -
(3R)-3-Hydroxypalmitoyl-[acyl-carrier-protein]:NADP+ oxidoreductase | R-3-hydroxypalmitoyl-acyl-carrierprotein- + NADP <=> 3-oxohexadecanoyl-acp + NADPH | cytosol | 1.1.1.100, 2.3.1.85, 2.3.1.86 | QQT77951.1 | -
Octanoyl-[acyl-carrier protein]:malonyl-[acyl-carrier-protein] C-acyltransferase (decarboxylating) | Octanoyl-ACP + Malonyl-acyl-carrierprotein- => CO2 + 3-oxodecanoyl-acp + ACP | cytosol | 2.3.1.179, 2.3.1.180, 2.3.1.41 | QQT78211.1 | -
(3R)-3-Hydroxydecanoyl-[acyl-carrier-protein]:NADP+ oxidoreductase | (R)-3-Hydroxydecanoyl-[acyl-carrier protein] + NADP <=> 3-oxodecanoyl-acp + NADPH + H+ | cytosol | 1.1.1.100, 2.3.1.85, 2.3.1.86 | QQT77951.1 | -
(3R)-3-Hydroxybutanoyl-[acyl-carrier-protein] hydro-lyase | (R)-3-Hydroxybutanoyl-[acyl-carrier protein] <=> But-2-enoyl-[acyl-carrier protein] + H2O | cytosol | 4.2.1.58 | QQT77663.1 | -
Butyryl-[acyl-carrier protein]:malonyl-CoA C-acyltransferase(decarboxylating, oxoacyl- and enoyl-reducing) | NADH + 2 H+ + But-2-enoyl-[acyl-carrier protein] => NAD + Butyryl-ACP | cytosol | 1.3.1.9, 2.3.1.86 | QQT77678.1 | -
Decanoyl-[acyl-carrier protein]:malonyl-CoA C-acyltransferase(decarboxylating, oxoacyl- and enoyl-reducing) | (2E)-Decenoyl-[acp] + NADH + 2 H+ => NAD + Decanoyl-ACP | cytosol | 1.3.1.9, 2.3.1.86 | QQT77678.1 | -
fatty-acyl-ACP hydrolase | H2O + Decanoyl-ACP => Decanoate + H+ + ACP | cytosol | 3.1.2.-, 3.1.2.14 | QQT79067.1 | -
(3R)-3-Hydroxybutanoyl-[acyl-carrier-protein] hydro-lyase | D-3-Hydroxyhexanoyl-[acp] <=> (2E)-Hexenoyl-[acp] + H2O | cytosol | 2.3.1.85, 2.3.1.86, 4.2.1.58 | QQT77663.1 | -
Hexanoyl-[acyl-carrier protein]:malonyl-CoA C-acyltransferase(decarboxylating, oxoacyl- and enoyl-reducing) | NADH + H+ + (2E)-Hexenoyl-[acp] => NAD + Hexanoyl-ACP | cytosol | 1.3.1.9, 2.3.1.86 | QQT77678.1 | -
(3R)-3-Hydroxybutanoyl-[acyl-carrier-protein] hydro-lyase | D-3-Hydroxydodecanoyl-[acp] <=> H2O + (2E)-Dodecenoyl-[acp] | cytosol | 2.3.1.85, 2.3.1.86, 4.2.1.58 | QQT77663.1 | -
Dodecanoyl-[acyl-carrier protein]:malonyl-CoA C-acyltransferase(decarboxylating, oxoacyl- and enoyl-reducing) | (2E)-Dodecenoyl-[acp] + NADH + 2 H+ => Dodecanoyl-ACP + NAD | cytosol | 1.3.1.9, 2.3.1.86 | QQT77678.1 | -
Dodecanoyl-[acyl-carrier-protein] hydrolase | H2O + Dodecanoyl-ACP => ddca + H+ + ACP | cytosol | 3.1.2.14, 3.1.2.21 | QQT79067.1 | -
Acetyl-CoA:carbon-dioxide ligase (ADP-forming) | ATP + Acetyl-CoA + H2CO3 => ADP + Phosphate + H+ + Malonyl-CoA | cytosol | 6.4.1.2 | QQT79174.1 or QQT79344.1 or QQT79540.1 or QQT79173.1 or QQT79538.1 or QQT79173.1 or QQT79538.1 | -
Tetradecanoyl-[acyl-carrier protein]:malonyl-CoA C-acyltransferase(decarboxylating, oxoacyl- and enoyl-reducing) | (2E)-Tetradecenoyl-[acp] + NADH + 2 H+ => NAD + Myristoyl-ACP | cytosol | 1.3.1.9, 2.3.1.86 | QQT77678.1 | -
(3R)-3-Hydroxypalmitoyl-[acyl-carrier-protein] hydro-lyase | R-3-hydroxypalmitoyl-acyl-carrierprotein- <=> H2O + (2E)-Hexadecenoyl-[acp] | cytosol | 2.3.1.85, 2.3.1.86, 4.2.1.61 | QQT77663.1 | -
Hexadecanoyl-[acyl-carrier protein]:malonyl-CoA C-acyltransferase(decarboxylating, oxoacyl- and enoyl-reducing) | (2E)-Hexadecenoyl-[acp] + NADH + H+ => NAD + hexadecanoyl-acp | cytosol | 1.3.1.9, 2.3.1.86 | QQT77678.1 | -
Oleoyl-[acyl-carrier-protein] hydrolase | H2O + hexadecanoyl-acp => Palmitate + ACP | cytosol | 2.3.1.85, 3.1.2.14 | QQT79067.1 | -
Palmitate:CoA ligase (AMP-forming) | ATP + CoA + Palmitate => PPi + AMP + H+ + Palmitoyl-CoA | cytosol | 6.2.1.3 | QQT76720.1 or QQT78087.1 or QQT78599.1 or QQT78969.1 or QQT76935.1 | -